Pathway: Shigellosis - Escherichia coli UMNK88 (ETEC, porcine)
KEGG pathway eun05131
Organism: Escherichia coli UMNK88 (ETEC, porcine) (Prokaryotes > Bacteria > Enterobacteria > Escherichia)
The steps and any description are KEGG's general ones. This genome's genes are matched to them by orthology.
Class: Human Diseases > Infectious disease: bacterial

[Genes]
* UMNK88_2399: Flagellin protein FliC [K02406]
* eprI (UMNK88_3547): type III secretion apparatus needle protein EprI [K03221]
* UMNK88_3546: type III secretion apparatus protein EprJ [K22487]
